Pyrimidine catabolism in Helicobacter pylori NAK7
Subsystem of AGORA2 Helicobacter pylori NAK7, a genome-scale metabolic model of Helicobacter pylori NAK7, version 2.01. It holds 7 reactions and 6 genes.
Reactions are grouped by the subsystem they have in other AGORA2 strains.

- 2-Deoxy-5-hydroxymethylcytidine-5-diphosphate + ATP <-> 2-Deoxy-5-hydroxymethylcytidine-5-triphosphate + ADP in the cytoplasm. ATP:2-deoxy-5-hydroxymethylcytidine-5-diphosphate phosphotransferase, encoded by WP_024112245.1.
- Cytidine + H2O + H+ -> Ammonium + Uridine in the cytoplasm. Cytidine Deaminase (EC 3.5.4.5), encoded by H047_RS0105345. Rhea 16072; KEGG R01878; MetaNetX MNXR97039.
- Deoxycytidine + H2O + H+ -> Deoxyuridine + Ammonium in the cytoplasm. Deoxycytidine Deaminase (EC 3.5.4.5), encoded by H047_RS0105345. Rhea 13436; KEGG R02485; MetaNetX MNXR97207.
- dUTP + H2O -> dUMP + H+ + Diphosphate in the cytoplasm. DUTP Diphosphatase (EC 3.6.1.-, 3.6.1.23, 3.6.1.9), encoded by H047_RS0104325 or WP_024112363.1. Rhea 10251; KEGG R02100; MetaNetX MNXR97822.
- dUMP + H2O -> Deoxyuridine + phosphate in the cytoplasm. 5-Nucleotidase (dUMP) (EC 3.1.3.5, 3.1.3.89), encoded by H047_RS0107340. Rhea 29358; KEGG R02102; MetaNetX MNXR102028.
- 5,6-dihydrouracil + NAD+ -> H+ + NADH + uracil in the cytoplasm. 5, 6-Dihydrouracil:NAD+ Oxidoreductase (EC 1.3.1.1), encoded by WP_024112767.1. MetaNetX MNXR5810.
- H+ + NADH + Thymine -> 5,6-dihydrothymine + NAD+ in the cytoplasm. 5, 6-Dihydrothymine:NAD+ Oxidoreductase (EC 1.3.1.1), encoded by WP_024112767.1. KEGG R01414; MetaNetX MNXR105323.